Oxidative Phosphorylation in an organism or community that the file does not name
Subsystem of EcuniculiEcunIII-L (maureencarey/paradigm), a genome-scale metabolic model of an organism or community that the file does not name. It holds 7 reactions and 8 genes.
The model file names no subsystems; reactions are grouped by the subsystem or pathway that their identifiers have in BiGG, VMH, KEGG or MetaCyc, so a group may be only a fragment of its pathway.

1. Thioredoxin reductase (NADPH), EC 1.6.4.5, 1.8.1.9
   H+ + NADPH + Oxidized thioredoxin -> NADP+ + Reduced thioredoxin  (cytosol)
   Genes: M970_020890-t41_1-p1
   KEGG R02016; MetaNetX MNXR104766

2. Glycerol-3-phosphate dehydrogenase (menaquinone-8)
   Glycerol 3-phosphate + Menaquinone 8 -> Dihydroxyacetone phosphate + Menaquinol 8  (cytosol)
   Genes: M970_100790-t41_1-p1
   Rhea 29225, 29223; MetaNetX MNXR99881

3. Glycerol-3-phosphate dehydrogenase (ubiquinone-8)
   Glycerol 3-phosphate + Ubiquinone-8 -> Dihydroxyacetone phosphate + Ubiquinol-8  (cytosol)
   Genes: M970_100790-t41_1-p1
   Rhea 28752, 28751; MetaNetX MNXR99880

4. Calcium transport via ABC system, EC 3.6.3.8
   ATP [cytosol] + Calcium [extracellular space] + H2O [cytosol] -> ADP [cytosol] + Calcium [cytosol] + H+ [cytosol] + Phosphate [cytosol]
   Genes: M970_020260-t41_1-p1 or M970_091450-t41_1-p1
   Rhea 18106, 18108; MetaNetX MNXR96434

5. Glycerol-3-phosphate dehydrogenase (demethylmenaquinone-8), EC 1.1.99.5
   2-Demethylmenaquinone 8 + Glycerol 3-phosphate -> 2-Demethylmenaquinol 8 + Dihydroxyacetone phosphate  (cytosol)
   Genes: M970_100790-t41_1-p1
   MetaNetX MNXR99882

6. ATP synthase (four protons for one ATP), EC 3.6.3.14
   ADP [cytosol] + 4 H+ [extracellular space] + Phosphate [cytosol] -> ATP [cytosol] + H2O [cytosol] + 3 H+ [cytosol]
   Genes: (M970_091810-t41_1-p1 and M970_100010-t41_1-p1 and M970_100960-t41_1-p1 and M970_111280-t41_1-p1) or (M970_091810-t41_1-p1 and M970_100010-t41_1-p1 and M970_100960-t41_1-p1) or (M970_100010-t41_1-p1 and M970_100960-t41_1-p1 and M970_111280-t41_1-p1) or (M970_100010-t41_1-p1 and M970_100960-t41_1-p1) or (M970_100960-t41_1-p1 and M970_100960-t41_1-p1) or M970_100960-t41_1-p1
   MetaNetX MNXR96136

7. QRr
   H+ + NADPH + Ubiquinone -> NADP+ + Ubiquinol  (cytosol)
   MetaNetX MNXR103394

Genes: M970_020890-t41_1-p1, M970_100790-t41_1-p1, M970_020260-t41_1-p1, M970_091450-t41_1-p1, M970_091810-t41_1-p1, M970_100010-t41_1-p1, M970_100960-t41_1-p1, M970_111280-t41_1-p1